ZS_bin_24_pep (JianfengLiu1/Biohydrogen_GEMs_iMeta): Valine, leucine, and isoleucine metabolism
Organism: an organism or community that the file does not name
12 reactions and 7 genes.
The model file names no subsystems; reactions are grouped by the subsystem or pathway that their identifiers have in BiGG, VMH, KEGG or MetaCyc, so a group may be only a fragment of its pathway.

reaction | equation | compartment | EC | gene rule | PMID
DHAD1: Dihydroxy-acid dehydratase (2,3-dihydroxy-3-methylbutanoate) | (R)-2,3-Dihydroxy-3-methylbutanoate -> 3-Methyl-2-oxobutanoate + H2O | cytosol | 4.2.1.9 | - | -
VALTA: Valine transaminase | 2-Oxoglutarate + L-Valine <-> 3-Methyl-2-oxobutanoate + L-Glutamate | cytosol | 2.6.1.42, 2.6.1.6 | ZS_bin_24_GM000801 | -
VPAMTr: Valine-pyruvate aminotransferase | 3-Methyl-2-oxobutanoate + L-Alanine <-> Pyruvate + L-Valine | cytosol | 2.6.1.66 | ZS_bin_24_GM000627 | -
ACHBS: 2-aceto-2-hydroxybutanoate synthase | 2-Oxobutanoate + H+ + Pyruvate -> (S)-2-Aceto-2-hydroxybutanoate + CO2 | cytosol | 2.2.1.6 | ZS_bin_24_GM000260 or ZS_bin_24_GM000908 or ZS_bin_24_GM000909 or (ZS_bin_24_GM000260 and ZS_bin_24_GM000909) or (ZS_bin_24_GM000908 and ZS_bin_24_GM000909) | -
KARA2: Ketol-acid reductoisomerase (2-Acetolactate) | (S)-2-Aceto-2-hydroxybutanoate + H+ + NADPH <-> (R)-2,3-Dihydroxy-3-methylpentanoate + NADP+ | cytosol | 1.1.1.86 | ZS_bin_24_GM000907 | -
DHAD2: Dihydroxy-acid dehydratase (2,3-dihydroxy-3-methylpentanoate) | (R)-2,3-Dihydroxy-3-methylpentanoate -> (S)-3-Methyl-2-oxopentanoate + H2O | cytosol | 4.2.1.9 | - | -
ILETA: Isoleucine transaminase | 2-Oxoglutarate + L-Isoleucine <-> (S)-3-Methyl-2-oxopentanoate + L-Glutamate | cytosol | 2.6.1.42 | ZS_bin_24_GM000801 | -
LEUTA: Leucine transaminase | 2-Oxoglutarate + L-Leucine <-> 4-Methyl-2-oxopentanoate + L-Glutamate | cytosol | 2.6.1.42, 2.6.1.6, 2.6.1.67 | ZS_bin_24_GM000801 | -
ACLS: Acetolactate synthase | H+ + 2 Pyruvate -> (S)-2-Acetolactate + CO2 | cytosol | 2.2.1.6 | ZS_bin_24_GM000260 or ZS_bin_24_GM000908 or ZS_bin_24_GM000909 or (ZS_bin_24_GM000260 and ZS_bin_24_GM000909) | -
KARA1: Ketol-acid reductoisomerase (2,3-dihydroxy-3-methylbutanoate) | (R)-2,3-Dihydroxy-3-methylbutanoate + NADP+ <-> (S)-2-Acetolactate + H+ + NADPH | cytosol | 1.1.1.383, 1.1.1.86 | ZS_bin_24_GM000907 | -
MB2CFO | FAD + 2-methylbutanoyl-CoA -> Trans-2-Methylbut-2-enoyl-CoA + FADH2 + 4 H+ | cytosol | - | ZS_bin_24_GM000738 | -
MMSAD1: Methylmalonate semialdehyde dehydrogenase | 2-Methyl-3-oxopropanoate + CoA + NAD+ -> CO2 + NADH + Propanoyl-CoA | cytosol | 1.2.1.27 | - | -